Valine, leucine and isoleucine degradation in Prevotella sp. CAG:604 (metagenomic species pangenome msp_0091)
Subsystem of Gut microbiome atlas model msp_0091, a genome-scale metabolic model of Prevotella sp. CAG:604 (metagenomic species pangenome msp_0091). It holds 9 reactions.
The model file names no subsystems; reactions are grouped by the subsystem or pathway that their identifiers have in BiGG, VMH, KEGG or MetaCyc, so a group may be only a fragment of its pathway.

reaction | equation | compartment | EC | gene rule | PMID
(R)-2-Methyl-3-oxopropanoyl-CoA CoA-carbonylmutase | L-methylmalonyl-CoA <-> Succinyl-CoA | cytosol | 5.4.99.2 | - | -
L-Leucine:2-oxoglutarate aminotransferase | 2-Oxoglutarate + L-Leucine <-> L-Glutamate + 4MOP | cytosol | 2.6.1.42, 2.6.1.6, 2.6.1.67 | - | -
L-Valine:2-oxoglutarate aminotransferase | 2-Oxoglutarate + L-Valine <-> L-Glutamate + 3-Methyl-2-oxobutanoate | cytosol | 2.6.1.42, 2.6.1.6 | - | -
L-Isoleucine:2-oxoglutarate aminotransferase | 2-Oxoglutarate + L-Isoleucine <-> L-Glutamate + 3MOP | cytosol | 2.6.1.42 | - | -
(S)-3-methyl-2-oxopentanoate:ferredoxin oxidoreductase(decarboxylating | CoA + 3MOP + 2 Oxidizedferredoxin <-> CO2 + H+ + 2-Methylbutyryl-CoA + 2 Reducedferredoxin | cytosol | 1.2.7.7 | - | -
3-methyl-2-oxobutanoate:ferredoxin oxidoreductase(decarboxylating | CoA + 3-Methyl-2-oxobutanoate + 2 Oxidizedferredoxin <-> CO2 + H+ + Isobutyryl-CoA + 2 Reducedferredoxin | cytosol | 1.2.7.7 | - | -
4-methyl-2-oxopentanoate:ferredoxin oxidoreductase (decarboxylating | CoA + 4MOP + 2 Oxidizedferredoxin <-> CO2 + H+ + Isovaleryl-CoA + 2 Reducedferredoxin | cytosol | 1.2.7.7 | - | -
Propanoyl-CoA:carbon-dioxide ligase (ADP-forming) | ATP + Propionyl-CoA + H2CO3 -> ADP + Phosphate + H+ + D-methylmalonyl-CoA | cytosol | 6.4.1.3 | - | -
3-Methylbutanoyl-CoA:(acceptor) 2,3-oxidoreductase | FADH2 + Dimethylacryloyl-CoA -> FAD + Isovaleryl-CoA | cytosol | 1.3.99.3, 1.3.99.10 | - | -